One subsystem of AGORA 1.03 Anaerostipes caccae DSM 14662, a genome-scale metabolic model of Anaerostipes caccae DSM 14662: 8 reactions and 36 genes.

1. D-Fructose 1-Phosphate D-Glyceraldehyde-3-Phosphate-Lyase, EC 4.1.2.13
   D-Fructose 1-phosphate <=> Dihydroxyacetone phosphate + D-Glyceraldehyde  (cytosol)
   Genes: (411490.6.peg.1371 and 411490.6.peg.2817) or 411490.6.peg.1428 or 411490.6.peg.1965 or 411490.6.peg.2049 or (411490.6.peg.2178 and 411490.6.peg.750) or 411490.6.peg.2440 or 411490.6.peg.266 or 411490.6.peg.2721 or 411490.6.peg.3148 or 411490.6.peg.3174 or (411490.6.peg.59 and 411490.6.peg.636) or 411490.6.peg.644 or 411490.6.peg.872 or 411490.6.peg.926

2. Hexokinase (D-Mannose:ATP), EC 2.7.1.1, 2.7.1.7
   ATP + D-Mannose => ADP + H+ + D-Mannose 6-phosphate  (cytosol)

3. Mannose-6-Phosphate Isomerase, EC 5.3.1.8
   D-Mannose 6-phosphate <=> D-Fructose 6-phosphate  (cytosol)
   Genes: 411490.6.peg.3325

4. mannitol-1-phosphate 5-dehydrogenase, EC 1.1.1.17
   D-Mannitol 1-phosphate + NAD+ <=> D-Fructose 6-phosphate + H+ + NADH  (cytosol)
   Genes: 411490.6.peg.1598 or 411490.6.peg.3142 or 411490.6.peg.71 or (411490.6.peg.899 and 411490.6.peg.902) or 411490.6.peg.972

5. sorbitol-6-phosphate dehydrogenase, EC 1.1.1.140
   NAD+ + D-Sorbitol 6-phosphate <=> D-Fructose 6-phosphate + H+ + NADH  (cytosol)
   Genes: 411490.6.peg.2810 or 411490.6.peg.2816 or 411490.6.peg.3425 or 411490.6.peg.359

6. D-Sorbitol Dehydrogenase (D-Fructose Producing), EC 1.1.1.14, 1.1.1.15
   NAD+ + D-glucitol => D-Fructose + H+ + NADH  (cytosol)
   Genes: 411490.6.peg.1426 or 411490.6.peg.2456

7. Hexokinase (D-Fructose:ATP), EC 2.7.1.1, 2.7.1.4
   ATP + D-Fructose => ADP + D-Fructose 6-phosphate + H+  (cytosol)
   Genes: 411490.6.peg.1621 or 411490.6.peg.567

8. L-sorbose 1-phosphate reductase
   NADPH + L-Sorbose 1-phosphate <=> NADP+ + D-Sorbitol 6-phosphate  (cytosol)
   Genes: 411490.6.peg.2926 or 411490.6.peg.3427 or (411490.6.peg.908 and 411490.6.peg.912)

Genes: 411490.6.peg.1371, 411490.6.peg.2817, 411490.6.peg.1428, 411490.6.peg.1965, 411490.6.peg.2049, 411490.6.peg.2178, 411490.6.peg.750, 411490.6.peg.2440, 411490.6.peg.266, 411490.6.peg.2721, 411490.6.peg.3148, 411490.6.peg.3174, 411490.6.peg.59, 411490.6.peg.636, 411490.6.peg.644, 411490.6.peg.872, 411490.6.peg.926, 411490.6.peg.1621, 411490.6.peg.567, 411490.6.peg.1598, 411490.6.peg.3142, 411490.6.peg.71, 411490.6.peg.899, 411490.6.peg.902, 411490.6.peg.972, 411490.6.peg.3325, 411490.6.peg.1426, 411490.6.peg.2456, 411490.6.peg.2810, 411490.6.peg.2816, 411490.6.peg.3425, 411490.6.peg.359, 411490.6.peg.2926, 411490.6.peg.3427, 411490.6.peg.908, 411490.6.peg.912

Subsystem: Fructose and mannose metabolism